Cardiolipin Biosynthesis CL(18:2(9Z,12Z)/20:4(5Z,8Z,11Z,14Z)/16:0/20:2(11Z,14Z)) (SMP0249910)

Organism: Homo sapiens
Category: Metabolite Pathway / Metabolic

Description:
Cardiolipin (CL) is an important component of the inner mitochondrial membrane where it constitutes about 20% of the total lipid composition. It is essential for the optimal function of numerous enzymes that are involved in mitochondrial energy metabolism (Wikipedia). Cardiolipin biosynthesis occurs mainly in the mitochondria, but there also exists an alternative synthesis route for CDP-diacylglycerol that takes place in the endoplasmic reticulum. This second route may supplement this pathway. All membrane-localized enzymes are coloured dark green in the image. First, dihydroxyacetone phosphate (or glycerone phosphate) from glycolysis is used by the cytosolic enzyme glycerol-3-phosphate dehydrogenase [NAD(+)] to synthesize sn-glycerol 3-phosphate. Second, the mitochondrial outer membrane enzyme glycerol-3-phosphate acyltransferase esterifies an acyl-group to the sn-1 position of sn-glycerol 3-phosphate to form 1-acyl-sn-glycerol 3-phosphate (lysophosphatidic acid or LPA). Third, the enzyme 1-acyl-sn-glycerol-3-phosphate acyltransferase converts LPA into phosphatidic acid (PA or 1,2-diacyl-sn-glycerol 3-phosphate) by esterifying an acyl-group to the sn-2 position of the glycerol backbone. PA is then transferred to the inner mitochondrial membrane to continue cardiolipin synthesis. Fourth, magnesium-dependent phosphatidate cytidylyltransferase catalyzes the conversion of PA into CDP-diacylglycerol. Fifth, CDP-diacylglycerol--glycerol-3-phosphate 3-phosphatidyltransferase synthesizes phosphatidylglycerophosphate (PGP). Sixth, phosphatidylglycerophosphatase and protein-tyrosine phosphatase dephosphorylates PGP to form phosphatidylglycerol (PG). Last, cardiolipin synthase catalyzes the synthesis of cardiolipin by transferring a phosphatidyl group from a second CDP-diacylglycerol to PG. It requires a divalent metal cation cofactor.

Proteins:
Glycerol-3-phosphate dehydrogenase [NAD(+)], cytoplasmic (GPD1, P21695); 1-Acyl-sn-glycerol-3-phosphate acyltransferase epsilon (AGPAT5, Q9NUQ2); Phosphatidate cytidylyltransferase 2 (CDS2, O95674); CDP-diacylglycerol--glycerol-3-phosphate 3-phosphatidyltransferase, mitochondrial (PGS1, Q32NB8); Phosphatidylglycerophosphatase and protein-tyrosine phosphatase 1 (PTPMT1, Q8WUK0); Cardiolipin synthase (CRLS1, Q9UJA2); Glycerol-3-phosphate acyltransferase

Genes in the diagram:
GPAM

Metabolites:
Arachidonyl-CoA; CDP-DG(18:2(9Z,12Z)/20:4(5Z,8Z,11Z,14Z)); Coenzyme A; Cytidine monophosphate; Cytidine triphosphate; Dihydroxyacetone phosphate; Glycerol 3-phosphate; Hydrogen Ion; Linoleoyl-CoA; LysoPA(18:2(9Z,12Z)/0:0); NAD; NADH; PA(18:2(9Z,12Z)/20:4(5Z,8Z,11Z,14Z)); PG(16:0/16:0); PGP(18:2(9Z,12Z)/20:4(5Z,8Z,11Z,14Z)); Phosphate; Pyrophosphate; Water

Reactions among these elements:
1. Dihydroxyacetone phosphate + NADH => Glycerol 3-phosphate + NAD; catalyst: Glycerol-3-phosphate dehydrogenase [NAD(+)], cytoplasmic (GPD1)
2. Linoleoyl-CoA + Glycerol 3-phosphate => Coenzyme A + LysoPA(18:2(9Z,12Z)/0:0); catalyst: Glycerol-3-phosphate acyltransferase (GPAM), glycerol-3-phosphate acyltransferase
3. LysoPA(18:2(9Z,12Z)/0:0) + Arachidonyl-CoA => PA(18:2(9Z,12Z)/20:4(5Z,8Z,11Z,14Z)) + Coenzyme A; catalyst: 1-Acyl-sn-glycerol-3-phosphate acyltransferase epsilon (AGPAT5)
4. Cytidine triphosphate + PA(18:2(9Z,12Z)/20:4(5Z,8Z,11Z,14Z)) => Pyrophosphate + CDP-DG(18:2(9Z,12Z)/20:4(5Z,8Z,11Z,14Z)); catalyst: Phosphatidate cytidylyltransferase 2 (CDS2)
5. CDP-DG(18:2(9Z,12Z)/20:4(5Z,8Z,11Z,14Z)) + Glycerol 3-phosphate => PGP(18:2(9Z,12Z)/20:4(5Z,8Z,11Z,14Z)) + Cytidine monophosphate; catalyst: CDP-diacylglycerol--glycerol-3-phosphate 3-phosphatidyltransferase, mitochondrial (PGS1)

References:
PMID 16678169, PMID 21173190, PMID 22409430, PMID 16460752, PMID 24549054, PMID 7772607, PMID 14702039, PMID 17974005